pyrimidine deoxyribonucleotide phosphorylation in an organism or community that the file does not name
Subsystem of CFT073 (PaulineGHG/aucomana), a genome-scale metabolic model of an organism or community that the file does not name. It holds 4 reactions and 6 genes.

- ATP + dTMP -> ADP + dTDP in the cytosol. Thymidylate kinase, encoded by (c1370) or (c1309) or (c1348) or (c1369).
- dTDP + ATP -> dTTP + ADP in the cytosol. Nucleoside diphosphate kinase, encoded by c3041.
- ATP + dCMP -> ADP + dCDP in the cytosol. Cytidylate kinase, encoded by c1048.
- dCDP + ATP -> dCTP + ADP in the cytosol. Nucleoside diphosphate kinase, encoded by c3041.

Genes: c3041, c1370, c1309, c1348, c1369, c1048